AGORA2 Escherichia coli P0302293 10: Unassigned
Organism: Escherichia coli P0302293 10
5 reactions and 3 genes.

- ATP + H+ + Propionate -> Propinol adenylate + Diphosphate in the cytosol. Propanoate:CoA ligase (AMP-forming) irreversible, encoded by ECP030229310_RS24305.
- Propinol adenylate + CoA <-> AMP + H+ + Propanoyl-CoA in the cytosol. Propinol Adenylate:Coa Ligase (AMP-Forming) Ec:6.2.1.17 Ec:6.2.1.1, encoded by ECP030229310_RS24305. MetaNetX MNXR5630.
- ATP + D-glycerate -> 3-Phospho-D-glycerate + ADP + H+ in the cytosol. ATP:(R)-Glycerate 3-Phosphotransferase Ec:2.7.1.31, encoded by ECP030229310_RS05275. MetaNetX MNXR2756.
- Isocitrate + NADP+ <-> oxalatosuccinate(3-) + H+ + NADPH in the cytosol. Isocitrate:NADP+ Oxidoreductase (Decarboxylating) Ec:1.1.1.42, encoded by ECP030229310_RS09530. KEGG R01899; MetaNetX MNXR105340.
- oxalatosuccinate(3-) + H+ -> 2-Oxoglutarate + CO2 in the cytosol. Oxalosuccinate:NADP+ Oxidoreductase (Decarboxylating) Ec:1.1.1.42, encoded by ECP030229310_RS09530. KEGG R00268; MetaNetX MNXR105305.

Genes: ECP030229310_RS09530, ECP030229310_RS24305, ECP030229310_RS05275